thioredoxin pathway in an organism or community that the file does not name
Subsystem of BH (cumbof/muODE), a genome-scale metabolic model of an organism or community that the file does not name. It holds 3 reactions and 2 genes.

1. NADPH:oxidized-thioredoxin oxidoreductase (rxn05289_c0), EC 1.8.1.9
   H+ + NADPH + trdox => NADP + trdrd  (cytosol)
   Genes: CP136423_1_235 or CP136423_1_2879

2. L-cysteine,glutathione:NADP+ oxidoreductase (disulfide-forming) (rxn05910_c0), EC 1.8.1.9
   NADPH + S-Glutathionyl-L-cysteine => GSH + NADP + L-Cysteine  (cytosol)
   Genes: CP136423_1_235 or CP136423_1_2879

3. methaneselenol:NADP+ oxidoreductase (rxn16213_c0), EC 1.8.1.9
   2 H+ + 2 NADPH + Methylselenic acid => 2 H2O + 2 NADP + Methaneselenol  (cytosol)
   Genes: CP136423_1_235 or CP136423_1_2879

Genes: CP136423_1_235, CP136423_1_2879